A KEGG organism pathway
Organism: Pseudonocardia sp. EC080610-09 (Prokaryotes > Bacteria > Actinomycetota > Pseudonocardia)
The steps and any description are KEGG's general ones. This genome's genes are matched to them by orthology.

Reaction sequence 1 (genes listed for only part of it):
1) Pimeloyl-[acyl-carrier protein] => 8-Amino-7-oxononanoate. Pimeloyl-[acyl-carrier protein] + L-Alanine <=> 8-Amino-7-oxononanoate + Acyl-carrier protein + CO2 (R10124, EC 2.3.1.47). Catalysed by 8-amino-7-oxononanoate synthase: AD006_24975.
2) New starting compound: Pimeloyl-CoA => 8-Amino-7-oxononanoate. Pimeloyl-CoA + L-Alanine <=> 8-Amino-7-oxononanoate + CoA + CO2 (R03210, EC 2.3.1.47). Catalysed by 8-amino-7-oxononanoate synthase: AD006_24975.
3) 8-Amino-7-oxononanoate => 7,8-Diaminononanoate. S-Adenosyl-L-methionine + 8-Amino-7-oxononanoate <=> S-Adenosyl-4-methylthio-2-oxobutanoate + 7,8-Diaminononanoate (R03231, EC 2.6.1.62). Catalysed by adenosylmethionine---8-amino-7-oxononanoate aminotransferase: AD006_23105.
4) 7,8-Diaminononanoate => Dethiobiotin. Reaction R03182. No gene is listed for this step.
5) Dethiobiotin => Biotin. Dethiobiotin + Sulfur donor + 2 S-Adenosyl-L-methionine + 2 e- + 2 H+ <=> Biotin + 2 L-Methionine + 2 5'-Deoxyadenosine (R01078, EC 2.8.1.6). Catalysed by biotin synthase: AD006_24970.

Further reactions:
Malonyl-[acp] methyl ester => 3-Ketoglutaryl-[acp] methyl ester. Malonyl-[acp] methyl ester + Malonyl-[acyl-carrier protein] <=> 3-Ketoglutaryl-[acp] methyl ester + CO2 + Acyl-carrier protein (R10115, EC 2.3.1.179). Catalysed by 3-oxoacyl-[acyl-carrier-protein] synthase II: AD006_25390.
3-Ketoglutaryl-[acp] methyl ester => 3-Hydroxyglutaryl-[acp] methyl ester. 3-Ketoglutaryl-[acp] methyl ester + NADPH + H+ <=> 3-Hydroxyglutaryl-[acp] methyl ester + NADP+ (R10116, EC 1.1.1.100). Catalysed by 3-oxoacyl-[acyl-carrier protein] reductase: AD006_15150, AD006_19625, AD006_15665, AD006_20245, AD006_29150, fabG (AD006_06855), AD006_17960, AD006_04495, AD006_31975, AD006_28195, AD006_24705, AD006_31660.
Glutaryl-[acp] methyl ester => 3-Ketopimeloyl-[acp] methyl ester. Glutaryl-[acp] methyl ester + Malonyl-[acyl-carrier protein] <=> 3-Ketopimeloyl-[acp] methyl ester + CO2 + Acyl-carrier protein (R10119, EC 2.3.1.179). Catalysed by 3-oxoacyl-[acyl-carrier-protein] synthase II: AD006_25390.
3-Ketopimeloyl-[acp] methyl ester => 3-Hydroxypimeloyl-[acp] methyl ester. 3-Ketopimeloyl-[acp] methyl ester + NADPH + H+ <=> 3-Hydroxypimeloyl-[acp] methyl ester + NADP+ (R10120, EC 1.1.1.100). Catalysed by 3-oxoacyl-[acyl-carrier protein] reductase: AD006_15150, AD006_19625, AD006_15665, AD006_20245, AD006_29150, fabG, AD006_17960, AD006_04495, AD006_31975, AD006_28195, AD006_24705, AD006_31660.
Biotin => Biotinyl-5'-AMP. ATP + Biotin <=> Diphosphate + Biotinyl-5'-AMP (R01074, EC 6.3.4.15). Catalysed by BirA family transcriptional regulator, biotin operon repressor / biotin---[acetyl-CoA-carboxylase] ligase: AD006_10155.
Biotinyl-5'-AMP => Holo-[carboxylase]. Biotinyl-5'-AMP + Apo-[carboxylase] <=> AMP + Holo-[carboxylase] (R05145, EC 6.3.4.15). Catalysed by BirA family transcriptional regulator, biotin operon repressor / biotin---[acetyl-CoA-carboxylase] ligase: AD006_10155.
Biotin sulfoxide => Biotin. Biotin sulfoxide + NADPH + H+ <=> Biotin + NADP+ + H2O (R10127, EC 1.-.-.-). Catalysed by biotin/methionine sulfoxide reductase: AD006_20500.

The pathway described above: Biotin metabolism - Pseudonocardia sp. EC080610-09
KEGG pathway pseq00780
Class: Metabolism > Metabolism of cofactors and vitamins

Biotin (vitamin H or vitamin B7) is the essential cofactor of biotin-dependent carboxylases, such as pyruvate carboxylase and acetyl-CoA carboxylase. Mammals cannot synthesize biotin, while in bacteria, fungi, and plants it is synthesized from pimelate thioester through different pathways. In E. coli and many organisms, pimelate thioester is derived from malonyl-ACP. The pathway starts with the methylation to malonyl-ACP methyl ester, followed by the fatty acid chain elongation cycle to form pimeloyl-ACP methyl ester, which is then demethylated to form pimeloyl-ACP. Pimeloyl-ACP is converted to biotin through the final four steps in the biotin bicyclic ring assembly, which are conserved among biotin-producing organisms. In B. subtilis, biotin is derived from pimeloyl-ACP formed by oxidative cleavage of long-chain acyl-ACPs. Some bacteria synthesize biotin from pimeloyl-CoA derived from pimelate. Biotin is covalently attached to biotin-dependent carboxylase by biotin protein ligase, also known as holocarboxylase synthase in mammals, to form an active holocarboxylase. After degradation of the biotinylated carboxylase into biocytin, it is further degraded by biotinidase to release free biotin, which is recycled in holocarboxylase synthesis. Biotin is catabolized by beta-oxidation of the valeric acid side chain or oxidation of sulfur in the heterocyclic ring.
